AGORA2 Staphylococcus aureus subsp aureus H29: Glyoxylate and dicarboxylate metabolism
Organism: Staphylococcus aureus subsp aureus H29
7 reactions and 9 genes.

- Formate + NAD+ -> CO2 + NADH in the cytosol. Formate Dehydrogenase (EC 1.2.1.2), encoded by D835_RS0106325 or D835_RS0112250 or D835_RS0106480.
- CO2 + glycolaldehyde -> H+ + 3-hydroxypyruvate in the cytosol. Glycoaldehyde:CO2 ligase (EC 4.1.1.40), no gene assigned.
- Oxidized ferredoxin + 2 L-glutamate <-> 2-Oxoglutarate + Reduced ferredoxin + L-glutamine in the cytosol. glu-L[c]:ferredoxin oxidoreductase (transaminating) (EC 1.4.7.1), encoded by D835_RS0105490.
- glyoxylate + H2O + NAD+ -> 2 H+ + NADH + oxalate(2-) in the cytosol. Glyoxylate Oxidase, encoded by D835_RS0101410 or D835_RS0102150.
- glyoxylate + H+ + NADH -> glycolate + NAD+ in the cytosol. Glycolate dehydrogenase (NAD) (EC 1.1.1.26), encoded by (D835_RS0114710 or D835_RS0106350) and (D835_RS0114710 or D835_RS0106350).
- glyoxylate + H+ + NADPH -> glycolate + NADP+ in the cytosol. Glycolate Dehydrogenase (NADP) (EC 1.1.1.79), encoded by (D835_RS0114710 or D835_RS0106350) and (D835_RS0106350 or D835_RS0114710).
- 2-phosphonatoglycolate(3-) + H2O -> glycolate + phosphate in the cytosol. Phosphoglycolate Phosphatase (EC 3.1.3.18), encoded by D835_RS0106270.